Nicotinate and nicotinamide metabolism in an organism or community that the file does not name
Subsystem of allOutput (diCenzo-GC/S_meliloti_pSymA_swapping), a genome-scale metabolic model of an organism or community that the file does not name. It holds 14 reactions and 16 genes.
The model file names no subsystems; reactions are grouped by the subsystem or pathway that their identifiers have in BiGG, VMH, KEGG or MetaCyc, so a group may be only a fragment of its pathway.

- NAD + ATP ⇌ NADP + ADP in the cytosol. ATP:NAD+ 2'-phosphotransferase (EC 2.7.1.23), encoded by Annotated_BL225C.CDS.8098.
- NAD + NADPH ⇌ NADH + NADP in the cytosol. NADPH:NAD+ oxidoreductase (B-specific) (EC 1.6.1.1, 1.6.1.2, 1.6.1.3), encoded by (Annotated_BL225C.CDS.9824 or Annotated_BL225C.CDS.9823) or Annotated_BL225C.CDS.9822 or Annotated_BL225C.CDS.8616.
- O2 + L-Aspartate → H+ + H2O2 + Iminoaspartate in the cytosol. L-aspartate oxidase (EC 1.4.3.16), encoded by Annotated_BL225C.CDS.7860.
- Glycerone-phosphate + Iminoaspartate → 2 H2O + H+ + Phosphate + Quinolinate in the cytosol. quinolinate synthase (EC 2.5.1.72), encoded by Annotated_BL225C.CDS.7859.
- 2 H+ + PRPP + Quinolinate → PPi + CO2 + Nicotinate ribonucleotide in the cytosol. Nicotinate-nucleotide:pyrophosphate phosphoribosyltransferase (EC 2.4.2.19), encoded by Annotated_BL225C.CDS.7861.
- PPi + Nicotinate ribonucleotide ⇌ H+ + PRPP + Niacin in the cytosol. Nicotinate D-ribonucleotide:pyrophosphate phosphoribosyltransferase (EC 2.4.2.11), encoded by Annotated_BL225C.CDS.7347.
- Phosphate + Nicotinate D-ribonucleoside ⇌ Ribose 1-phosphate + Niacin in the cytosol. Nicotinate D-ribonucleoside:orthophosphate ribosyltransferase (EC 2.4.2.1), encoded by Annotated_BL225C.CDS.7613 or Annotated_BL225C.CDS.10374.
- Phosphate + N-Ribosylnicotinamide ⇌ Ribose 1-phosphate + Nicotinamide in the cytosol. N-Ribosylnicotinamide:orthophosphate ribosyltransferase (EC 2.4.2.1), encoded by Annotated_BL225C.CDS.7613 or Annotated_BL225C.CDS.10374.
- H2O + Nicotinamide → NH3 + Niacin in the cytosol. Nicotinamide amidohydrolase (EC 3.5.1.19, 3.5.1.4), encoded by Annotated_BL225C.CDS.217.
- ATP + Nicotinate ribonucleotide ⇌ PPi + Deamido-NAD in the cytosol. ATP:nicotinamide-nucleotide adenylyltransferase (EC 2.7.7.1, 2.7.7.18), encoded by Annotated_BL225C.CDS.10066.
- ATP + NH3 + Deamido-NAD → NAD + PPi + AMP in the cytosol. Deamino-NAD+:ammonia ligase (AMP-forming) (EC 6.3.1.5, 6.3.5.1), encoded by Annotated_BL225C.CDS.13578 or Annotated_BL225C.CDS.8732.
- H2O + ATP + L-Glutamine + Deamido-NAD → NAD + PPi + L-Glutamate + AMP in the cytosol. Deamido-NAD+:L-glutamine amido-ligase (AMP-forming) (EC 6.3.5.1), encoded by Annotated_BL225C.CDS.8732.
- H2O + Nicotinate ribonucleotide → H+ + Phosphate + Nicotinate D-ribonucleoside in the cytosol. Nicotinate D-ribonucleotide phosphohydrolase (EC 3.1.3.5), encoded by Annotated_BL225C.CDS.9766.
- H2O + Nicotinamide ribonucleotide → H+ + Phosphate + N-Ribosylnicotinamide in the cytosol. Nicotinamide ribonucleotide phosphohydrolase (EC 3.1.3.5), encoded by Annotated_BL225C.CDS.9766.